One subsystem of Path2Models BMID000000140322, a genome-scale metabolic model of Salmonella enteritidis PT4 (strain P125109): 9 reactions and 14 genes.
The model assigns no subsystems; reactions are grouped by the KEGG pathway of their KEGG reaction, so a group may be only a fragment of its pathway. Arrows are two-way because the pipeline did not curate directions.

1. S-adenosylmethioninamine:spermidine 3-aminopropyltransferase, EC 2.5.1.16, 2.5.1.22
   H(+) + 5'-S-methyl-5'-thioadenosine + spermine(4+) ⇌ spermidine(3+) + S-adenosylmethioninaminium  (intracellular)
   Genes: SEN0171

2. Propanoyl-CoA:(acceptor) 2,3-oxidoreductase, EC 1.3.8.7, 1.3.99.3
   H(+) + propionyl-CoA(4-) + FAD ⇌ H(+) + FADH2 + acryloyl-CoA(4-)  (intracellular)
   Genes: SEN0803

3. 3-Hydroxypropionyl-CoA hydro-lyase, EC 4.2.1.116, 4.2.1.17
   H2O + acryloyl-CoA(4-) ⇌ 3-hydroxypropanoyl-CoA(4-)  (intracellular)
   Genes: SEN2370 or SEN3777 or MetaCyc_GH9O_3218_MONOMER

4. beta-alanine:2-oxoglutarate aminotransferase, EC 2.6.1.19, 2.6.1.55
   3-oxopropanoate + L-glutamate ⇌ beta-alanine zwitterion + 2-oxoglutarate  (intracellular)
   Genes: SEN2636 or MetaCyc_GH9O_3460_MONOMER

5. (R)-Pantoate:beta-alanine ligase (AMP-forming), EC 6.3.2.1
   H(+) + diphosphate(3-) + AMP + (R)-pantothenate ⇌ beta-alanine zwitterion + ATP + (R)-pantoate  (intracellular)
   Genes: SEN0186 or MetaCyc_GH9O_222_MONOMER

6. L-aspartate 1-carboxy-lyase (beta-alanine-forming), EC 4.1.1.11, 4.1.1.15
   H(+) + L-aspartate(1-) ⇌ CO(2) + beta-alanine zwitterion  (intracellular)
   Genes: SEN0185 or MetaCyc_GH9O_221_MONOMER

7. L-Alanine:3-oxopropanoate aminotransferase, EC 2.6.1.18
   3-oxopropanoate + L-alanine zwitterion ⇌ beta-alanine zwitterion + pyruvate  (intracellular)
   Genes: SEN2636

8. 4-aminobutanal:NAD+ 1-oxidoreductase, EC 1.2.1.-, 1.2.1.19, 1.2.1.3
   H2O + 4-ammoniobutanal + NAD(+) ⇌ 2 H(+) + NADH(2-) + 4-aminobutanoate  (intracellular)
   Genes: SEN1458 or MetaCyc_GH9O_1685_MONOMER

9. 5,6-Dihydrouracil:NAD+ oxidoreductase, EC 1.3.1.1
   H(+) + NADH(2-) + uracil ⇌ 5,6-dihydrouracil + NAD(+)  (intracellular)
   Genes: MetaCyc_GH9O_827_MONOMER

Genes: SEN1458, MetaCyc_GH9O_1685_MONOMER, SEN0171, SEN0803, SEN2370, SEN3777, MetaCyc_GH9O_3218_MONOMER, SEN2636, MetaCyc_GH9O_3460_MONOMER, SEN0186, MetaCyc_GH9O_222_MONOMER, SEN0185, MetaCyc_GH9O_221_MONOMER, MetaCyc_GH9O_827_MONOMER

Subsystem: beta-Alanine metabolism